Cardiolipin Biosynthesis CL(14:0/15:0/17:0/i-18:0) (PW201090)

Organism: Homo sapiens
Category: Metabolic

Description
Cardiolipin (CL) is an important component of the inner mitochondrial membrane where it constitutes about 20% of the total lipid composition. It is essential for the optimal function of numerous enzymes that are involved in mitochondrial energy metabolism (Wikipedia). Cardiolipin biosynthesis occurs mainly in the mitochondria, but there also exists an alternative synthesis route for CDP-diacylglycerol that takes place in the endoplasmic reticulum. This second route may supplement this pathway. All membrane-localized enzymes are coloured dark green in the image. First, dihydroxyacetone phosphate (or glycerone phosphate) from glycolysis is used by the cytosolic enzyme glycerol-3-phosphate dehydrogenase [NAD(+)] to synthesize sn-glycerol 3-phosphate. Second, the mitochondrial outer membrane enzyme glycerol-3-phosphate acyltransferase esterifies an acyl-group to the sn-1 position of sn-glycerol 3-phosphate to form 1-acyl-sn-glycerol 3-phosphate (lysophosphatidic acid or LPA). Third, the enzyme 1-acyl-sn-glycerol-3-phosphate acyltransferase converts LPA into phosphatidic acid (PA or 1,2-diacyl-sn-glycerol 3-phosphate) by esterifying an acyl-group to the sn-2 position of the glycerol backbone. PA is then transferred to the inner mitochondrial membrane to continue cardiolipin synthesis. Fourth, magnesium-dependent phosphatidate cytidylyltransferase catalyzes the conversion of PA into CDP-diacylglycerol. Fifth, CDP-diacylglycerol--glycerol-3-phosphate 3-phosphatidyltransferase synthesizes phosphatidylglycerophosphate (PGP). Sixth, phosphatidylglycerophosphatase and protein-tyrosine phosphatase dephosphorylates PGP to form phosphatidylglycerol (PG). Last, cardiolipin synthase catalyzes the synthesis of cardiolipin by transferring a phosphatidyl group from a second CDP-diacylglycerol to PG. It requires a divalent metal cation cofactor.

References
PMID 16678169, PMID 21173190, PMID 22409430, PMID 18238778